Biosynthesis of unsaturated fatty acids in Wolbachia sp. subsp. Brugia malayi (strain TRS)
Subsystem of Path2Models BMID000000141704, a genome-scale metabolic model of Wolbachia sp. subsp. Brugia malayi (strain TRS). It holds 5 reactions and 5 genes.
The model assigns no subsystems; reactions are grouped by the KEGG pathway of their KEGG reaction, so a group may be only a fragment of its pathway. Arrows are two-way because the pipeline did not curate directions.

reaction | equation | compartment | EC | gene rule | PMID
MNXR1839_i: R07765 | H(+) + NADH(2-) + (2E)-Octadecenoyl-[acp] <-> Octadecanoyl-[acyl-carrier protein] + NAD(+) | intracellular | 1.3.1.93 | Wbm0470 or Wbm0753 | -
MNXR148_i: R07764 | H2O + (2E)-Octadecenoyl-[acp] <-> 3-Hydroxyoctadecanoyl-[acp] | intracellular | 4.2.1.134 | Wbm0052 | -
MNXR192_i: R07763 | H(+) + 3-Oxostearoyl-[acp] + NADPH <-> 3-Hydroxyoctadecanoyl-[acp] + NADP(+) | intracellular | 1.1.1.100 | Wbm0310 | -
MNXR60504_i: R07759 | H(+) + 3-oxooctadecanoyl-CoA(4-) + NADPH <-> 3-hydroxyoctadecanoyl-CoA(4-) + NADP(+) | intracellular | 1.1.1.-, 1.1.1.211, 1.1.1.330 | Wbm0310 | -
MNXR36453_i: R07762 | CO(2) + 3-Oxostearoyl-[acp] + holo-[acyl-carrier protein] <-> carboxyacetyl-[acyl-carrier protein] + palmitoyl-[acyl-carrier protein] | intracellular | 2.3.1.179, 2.3.1.199, 2.3.1.41 | Wbm0739 | -

Genes: Wbm0470, Wbm0753, Wbm0052, Wbm0739, Wbm0310